Achromobacter xylosoxidans PCF1_G1417 (cristalzucsd/Achromobacter_xylosoxidans): Intracellular demand
Organism: Achromobacter xylosoxidans
6 reactions.
The model file names no subsystems; reactions are grouped by the subsystem or pathway that their identifiers have in BiGG, VMH, KEGG or MetaCyc, so a group may be only a fragment of its pathway.

Boundary reactions, cytoplasm, leaves the system: S-Adenosyl-4-methylthio-2-oxobutanoate; 5'-deoxyribose; Oxamate; Aminoacetaldehyde; P-Cresol; (2R,4S)-2-methyl-2,3,3,4-tetrahydroxytetrahydrofuran.